De Novo Triacylglycerol Biosynthesis TG(20:0/18:4(6Z,9Z,12Z,15Z)/18:3(9Z,12Z,15Z)) (SMP0133810)

Organism: Mus musculus
Category: Metabolite Pathway / Metabolic

Reactions among these elements:
1. Dihydroxyacetone phosphate + NADH => Glycerol 3-phosphate + NAD; catalyst: Glycerol-3-phosphate dehydrogenase [NAD(+)], cytoplasmic (Gpd1)
2. Eicosanoyl-CoA + Glycerol 3-phosphate => Coenzyme A + LysoPA(20:0/0:0); catalyst: Glycerol-3-phosphate acyltransferase (Gpam)
3. LysoPA(20:0/0:0) + Stearidonoyl-CoA => Coenzyme A + PA(20:0/18:4(6Z,9Z,12Z,15Z)); catalyst: 1-Acyl-sn-glycerol-3-phosphate acyltransferase
4. PA(20:0/18:4(6Z,9Z,12Z,15Z)) + Water => DG(20:0/18:4(6Z,9Z,12Z,15Z)/0:0) + Phosphate; catalyst: Phosphatidate phosphatase
5. DG(20:0/18:4(6Z,9Z,12Z,15Z)/0:0) + α-Linolenoyl-CoA => TG(20:0/18:4(6Z,9Z,12Z,15Z)/18:3(9Z,12Z,15Z)) + Coenzyme A; catalyst: Diacylglycerol O-acyltransferase

Proteins:
Glycerol-3-phosphate dehydrogenase [NAD(+)], cytoplasmic (Gpd1, P13707)

Metabolites:
Coenzyme A; DG(20:0/18:4(6Z,9Z,12Z,15Z)/0:0); Dihydroxyacetone phosphate; Eicosanoyl-CoA; Glycerol 3-phosphate; Hydrogen Ion; LysoPA(20:0/0:0); NAD; NADH; PA(20:0/18:4(6Z,9Z,12Z,15Z)); Phosphate; Stearidonoyl-CoA; TG(20:0/18:4(6Z,9Z,12Z,15Z)/18:3(9Z,12Z,15Z)); Water; α-Linolenoyl-CoA

Summary:
A triglyceride (TG, triacylglycerol, TAG, or triacylglyceride) is an ester derived from glycerol and three fatty acids. Triglycerides are the main constituents of body fat in humans and other animals, as well as vegetable fat. They are also present in the blood to enable the bidirectional transference of adipose fat and blood glucose from the liver, and are a major component of human skin oils. (Wikipedia) De novo biosynthesis of triglycerides is also known as the phosphatidic acid pathway, and it is mainly associated with the liver and adipose tissue. All membrane-localized enzymes are coloured dark green in the image. First, dihydroxyacetone phosphate (or glycerone phosphate) from glycolysis is used by the cytosolic enzyme glycerol-3-phosphate dehydrogenase [NAD(+)] to synthesize sn-glycerol 3-phosphate. Second, the mitochondrial outer membrane enzyme glycerol-3-phosphate acyltransferase esterifies an acyl-group to the sn-1 position of sn-glycerol 3-phosphate to form 1-acyl-sn-glycerol 3-phosphate (lysophosphatidic acid or LPA). The next three steps are localized to the endoplasmic reticulum membrane. The enzyme 1-acyl-sn-glycerol-3-phosphate acyltransferase converts LPA into phosphatidic acid (1,2-diacyl-sn-glycerol 3-phosphate) by esterifying an acyl-group to the sn-2 position of the glycerol backbone. Next, magnesium-dependent phosphatidate phosphatase catalyzes the conversion of phosphatidic acid into diacylglycerol. Last, the enzyme diacylglycerol O-acyltransferase synthesizes triacylglycerol from diacylglycerol and a fatty acyl-CoA.

References:
PMID 3027100, PMID 3755721, PMID 3015943, PMID 1721057, PMID 16682971, PMID 16141072, PMID 9299423, PMID 14656967, PMID 15367102, PMID 11792863, PMID 11138012, PMID 9789033